A KEGG organism pathway
Organism: Porcisia hertigi (Eukaryotes > Protists > Euglenozoa > Kinetoplasts)
Derived from the reference map by orthology, which does not show that the pathway is active here.

Reaction sequence 1:
Step 1: Oxaloacetate + Acetyl-CoA => Citrate. Citrate + CoA <=> Acetyl-CoA + H2O + Oxaloacetate (R00351, EC 2.3.3.1). Catalysed by citrate synthase: JKF63_06555 (94292581), JKF63_06556 (94292582).
Step 2: Citrate => Isocitrate. Citrate <=> cis-Aconitate + H2O (R01325, EC 4.2.1.3). Catalysed by aconitate hydratase: JKF63_06535 (94292561). Then: Isocitrate <=> cis-Aconitate + H2O (R01900, EC 4.2.1.3). Catalysed by aconitate hydratase: JKF63_06535. Alternatively: Citrate <=> Isocitrate (R01324, EC 4.2.1.3). Catalysed by aconitate hydratase: JKF63_06535.
Step 3: Isocitrate => 2-Oxoglutarate. Isocitrate + NADP+ <=> Oxalosuccinate + NADPH + H+ (R01899, EC 1.1.1.42). Catalysed by isocitrate dehydrogenase: JKF63_02285 (94288402), JKF63_07965 (94293970). Then: Oxalosuccinate <=> 2-Oxoglutarate + CO2 (R00268, EC 1.1.1.42). Catalysed by isocitrate dehydrogenase: JKF63_02285, JKF63_07965. Alternatively: Isocitrate + NADP+ <=> 2-Oxoglutarate + CO2 + NADPH + H+ (R00267, EC 1.1.1.42). Catalysed by isocitrate dehydrogenase: JKF63_02285, JKF63_07965.

Further reactions:
* 3-Methyl-2-oxobutanoic acid <=> L-Valine. L-Valine + 2-Oxoglutarate <=> 3-Methyl-2-oxobutanoic acid + L-Glutamate (R01214, EC 2.6.1.42). Catalysed by branched-chain amino acid aminotransferase: JKF63_03383 (94289463).
* (S)-3-Methyl-2-oxopentanoic acid <=> L-Isoleucine. L-Isoleucine + 2-Oxoglutarate <=> (S)-3-Methyl-2-oxopentanoic acid + L-Glutamate (R02199, EC 2.6.1.42). Catalysed by branched-chain amino acid aminotransferase: JKF63_03383.
* N-Acetylornithine => L-Ornithine. N-Acetylornithine + H2O <=> Acetate + L-Ornithine (R00669, EC 3.5.1.16). Catalysed by acetylornithine deacetylase: JKF63_00512 (94286640), JKF63_06390 (94292417).
* 2-Oxoglutarate <=> L-Glutamate. L-Alanine + 2-Oxoglutarate <=> Pyruvate + L-Glutamate (R00258, EC 2.6.1.2). Catalysed by alanine transaminase: JKF63_07509 (94293523), JKF63_07510 (94293524).
* Links 2-Oxoglutarate + L-Phenylalanine and L-Glutamate + Phenylpyruvate. L-Phenylalanine + 2-Oxoglutarate <=> Phenylpyruvate + L-Glutamate (R00694, EC 2.6.1.1). Catalysed by aspartate aminotransferase, cytoplasmic: JKF63_01076 (94287202), JKF63_01077 (94287203), JKF63_01078 (94287204); aspartate aminotransferase, mitochondrial: JKF63_01557 (94287680).
* Links 2-Oxoglutarate + L-Tyrosine and L-Glutamate + 3-(4-Hydroxyphenyl)pyruvate. L-Tyrosine + 2-Oxoglutarate <=> 3-(4-Hydroxyphenyl)pyruvate + L-Glutamate (R00734, EC 2.6.1.1). Catalysed by aspartate aminotransferase, cytoplasmic: JKF63_01076, JKF63_01077, JKF63_01078; aspartate aminotransferase, mitochondrial: JKF63_01557.
* 2-Oxoglutarate => Succinyl-CoA. 2-Oxoglutarate + CoA + NAD+ <=> Succinyl-CoA + CO2 + NADH + H+ (R08549, EC 1.2.1.105). Catalysed by 2-oxoglutarate dehydrogenase E1 component: JKF63_00354 (94286483), JKF63_03251 (94289348); dihydrolipoyl dehydrogenase: JKF63_00491 (94286619), JKF63_02701 (94288802), JKF63_03974 (94290047), JKF63_03975 (94290048); 2-oxoglutarate dehydrogenase E2 component (dihydrolipoamide succinyltransferase): JKF63_03668 (94289745).
* 2-Oxoadipate => Glutaryl-CoA. 2-Oxoadipate + CoA + NAD+ <=> Glutaryl-CoA + CO2 + NADH + H+ (R01933, EC 1.2.1.-). Catalysed by dihydrolipoyl dehydrogenase: JKF63_00491, JKF63_02701, JKF63_03974, JKF63_03975; 2-oxoglutarate dehydrogenase E2 component (dihydrolipoamide succinyltransferase): JKF63_03668.
* Pyruvate => Acetyl-CoA. Pyruvate + CoA + NAD+ <=> Acetyl-CoA + CO2 + NADH + H+ (R00209, EC 1.2.1.104). Catalysed by pyruvate dehydrogenase E1 component subunit alpha: JKF63_06617 (94292643); pyruvate dehydrogenase E1 component subunit beta: JKF63_04679 (94290734); dihydrolipoyl dehydrogenase: JKF63_00491, JKF63_02701, JKF63_03974, JKF63_03975; pyruvate dehydrogenase E2 component (dihydrolipoyllysine-residue acetyltransferase): JKF63_00265 (94286394), JKF63_05028 (94291075).
* 3-Methyl-2-oxobutanoic acid => 2-Methylpropanoyl-CoA. 3-Methyl-2-oxobutanoic acid + CoA + NAD+ <=> 2-Methylpropanoyl-CoA + CO2 + NADH + H+ (R01210, EC 1.2.1.25). Catalysed by 2-oxoisovalerate dehydrogenase E1 component subunit alpha: JKF63_05130 (94291176); 2-oxoisovalerate dehydrogenase E1 component subunit beta: JKF63_01007 (94287133); dihydrolipoyl dehydrogenase: JKF63_00491, JKF63_02701, JKF63_03974, JKF63_03975; 2-oxoisovalerate dehydrogenase E2 component (dihydrolipoyl transacylase): JKF63_07347 (94293363).
* 2-Oxobutanoate <=> (S)-2-Aminobutanoate. (S)-2-Aminobutanoate + 2-Oxoglutarate <=> 2-Oxobutanoate + L-Glutamate (R10991, EC 2.6.1.42). Catalysed by branched-chain amino acid aminotransferase: JKF63_03383.
* (S)-3-Methyl-2-oxopentanoic acid => (S)-2-Methylbutanoyl-CoA. (S)-3-Methyl-2-oxopentanoic acid + CoA + NAD+ <=> (S)-2-Methylbutanoyl-CoA + CO2 + NADH + H+ (R03171, EC 1.2.1.25). Catalysed by 2-oxoisovalerate dehydrogenase E1 component subunit alpha: JKF63_05130; 2-oxoisovalerate dehydrogenase E1 component subunit beta: JKF63_01007; dihydrolipoyl dehydrogenase: JKF63_00491, JKF63_02701, JKF63_03974, JKF63_03975; 2-oxoisovalerate dehydrogenase E2 component (dihydrolipoyl transacylase): JKF63_07347.
* Oxaloacetate <=> L-Aspartate. L-Aspartate + 2-Oxoglutarate <=> Oxaloacetate + L-Glutamate (R00355, EC 2.6.1.1). Catalysed by aspartate aminotransferase, cytoplasmic: JKF63_01076, JKF63_01077, JKF63_01078; aspartate aminotransferase, mitochondrial: JKF63_01557.
* 4-Methyl-2-oxopentanoate <=> L-Leucine. L-Leucine + 2-Oxoglutarate <=> 4-Methyl-2-oxopentanoate + L-Glutamate (R01090, EC 2.6.1.42). Catalysed by branched-chain amino acid aminotransferase: JKF63_03383.
* 4-Methyl-2-oxopentanoate => 3-Methylbutanoyl-CoA. 4-Methyl-2-oxopentanoate + CoA + NAD+ <=> 3-Methylbutanoyl-CoA + CO2 + NADH + H+ (R01651, EC 1.2.1.25). Catalysed by 2-oxoisovalerate dehydrogenase E1 component subunit alpha: JKF63_05130; 2-oxoisovalerate dehydrogenase E1 component subunit beta: JKF63_01007; dihydrolipoyl dehydrogenase: JKF63_00491, JKF63_02701, JKF63_03974, JKF63_03975; 2-oxoisovalerate dehydrogenase E2 component (dihydrolipoyl transacylase): JKF63_07347.
* Links 2-Oxo-5-methylthiopentanoic acid and Homomethionine. 2-Oxo-5-methylthiopentanoic acid + L-Amino acid <=> Homomethionine + 2-Oxo acid (R08622, EC 2.6.1.-). Catalysed by branched-chain amino acid aminotransferase: JKF63_03383.
* Links 2-Oxo-6-methylthiohexanoic acid and Dihomomethionine. 2-Oxo-6-methylthiohexanoic acid + L-Amino acid <=> Dihomomethionine + 2-Oxo acid (R08626, EC 2.6.1.-). Catalysed by branched-chain amino acid aminotransferase: JKF63_03383.

Name of this pathway: 2-Oxocarboxylic acid metabolism - Porcisia hertigi
KEGG pathway phet01210
Class: Pathway map

Modules complete in this genome:
* Citrate cycle, first carbon oxidation, oxaloacetate => 2-oxoglutarate (M00010)
* Pyruvate oxidation, pyruvate => acetyl-CoA (M00307)
